# Peptidoglycan biosynthesis - Alcanivorax sp. NBRC 101098
KEGG pathway aln00550
Organism: Alcanivorax sp. NBRC 101098 (Prokaryotes > Bacteria > other Gammaproteobacteria > Alcanivorax)
Derived from the reference map by orthology, which does not show that the pathway is active here.
Class: Metabolism > Glycan biosynthesis and metabolism

[Reactions]
UDP-N-acetyl-alpha-D-glucosamine => UDP-N-acetyl-3-(1-carboxyvinyl)-D-glucosamine. Phosphoenolpyruvate + UDP-N-acetyl-alpha-D-glucosamine <=> UDP-N-acetyl-3-(1-carboxyvinyl)-D-glucosamine + Orthophosphate (R00660, EC 2.5.1.7). Catalysed by UDP-N-acetylglucosamine 1-carboxyvinyltransferase: AS19_05770.
UDP-N-acetyl-3-(1-carboxyvinyl)-D-glucosamine => UDP-N-acetylmuramate. UDP-N-acetylmuramate + NAD+ <=> UDP-N-acetyl-3-(1-carboxyvinyl)-D-glucosamine + NADH + H+ (R03191, EC 1.3.1.98). Catalysed by UDP-N-acetylmuramate dehydrogenase: AS19_11250.
UDP-N-acetylmuramate => UDP-N-acetylmuramoyl-L-alanine. ATP + UDP-N-acetylmuramate + L-Alanine <=> ADP + Orthophosphate + UDP-N-acetylmuramoyl-L-alanine (R03193, EC 6.3.2.8). Catalysed by UDP-N-acetylmuramate--alanine ligase: AS19_06160.
UDP-N-acetylmuramoyl-L-alanine => UDP-N-acetylmuramoyl-L-alanyl-D-glutamate. ATP + UDP-N-acetylmuramoyl-L-alanine + D-Glutamate <=> ADP + Orthophosphate + UDP-N-acetylmuramoyl-L-alanyl-D-glutamate (R02783, EC 6.3.2.9). Catalysed by UDP-N-acetylmuramoylalanine--D-glutamate ligase: AS19_06130.
UDP-N-acetylmuramoyl-L-alanyl-gamma-D-glutamyl-L-lysine + D-Alanyl-D-alanine => UDPMurNAc(oyl-L-Ala-D-gamma-Glu-L-Lys-D-Ala-D-Ala). ATP + UDP-N-acetylmuramoyl-L-alanyl-gamma-D-glutamyl-L-lysine + D-Alanyl-D-alanine <=> ADP + Orthophosphate + UDPMurNAc(oyl-L-Ala-D-gamma-Glu-L-Lys-D-Ala-D-Ala) (R04573, EC 6.3.2.10). Catalysed by UDP-N-acetylmuramoyl-tripeptide--D-alanyl-D-alanine ligase: AS19_06110.
UDPMurNAc(oyl-L-Ala-D-gamma-Glu-L-Lys-D-Ala-D-Ala) + di-trans,poly-cis-Undecaprenyl phosphate => MurAc(oyl-L-Ala-D-gamma-Glu-L-Lys-D-Ala-D-Ala)-diphospho-undecaprenol. UDPMurNAc(oyl-L-Ala-D-gamma-Glu-L-Lys-D-Ala-D-Ala) + di-trans,poly-cis-Undecaprenyl phosphate <=> UMP + MurAc(oyl-L-Ala-D-gamma-Glu-L-Lys-D-Ala-D-Ala)-diphospho-undecaprenol (R05629, EC 2.7.8.13). Catalysed by phospho-N-acetylmuramoyl-pentapeptide-transferase: AS19_06120.
MurAc(oyl-L-Ala-D-gamma-Glu-L-Lys-D-Ala-D-Ala)-diphospho-undecaprenol => Undecaprenyl-diphospho-N-acetylmuramoyl-(N-acetylglucosamine)-L-alanyl-gamma-D-glutamyl-L-lysyl-D-alanyl-D-alanine. MurAc(oyl-L-Ala-D-gamma-Glu-L-Lys-D-Ala-D-Ala)-diphospho-undecaprenol + UDP-N-acetyl-alpha-D-glucosamine <=> Undecaprenyl-diphospho-N-acetylmuramoyl-(N-acetylglucosamine)-L-alanyl-gamma-D-glutamyl-L-lysyl-D-alanyl-D-alanine + UDP (R05662, EC 2.4.1.227). Catalysed by UDP-N-acetylglucosamine--N-acetylmuramyl-(pentapeptide) pyrophosphoryl-undecaprenol N-acetylglucosamine transferase: AS19_06150.
UDP-N-acetylmuramoyl-L-alanyl-D-glutamate => UDP-N-acetylmuramoyl-L-alanyl-gamma-D-glutamyl-meso-2,6-diaminopimelate. ATP + UDP-N-acetylmuramoyl-L-alanyl-D-glutamate + meso-2,6-Diaminoheptanedioate <=> ADP + Orthophosphate + UDP-N-acetylmuramoyl-L-alanyl-gamma-D-glutamyl-meso-2,6-diaminopimelate (R02788, EC 6.3.2.13). Catalysed by UDP-N-acetylmuramoyl-L-alanyl-D-glutamate--2,6-diaminopimelate ligase: AS19_06100.
UDP-N-acetylmuramoyl-L-alanyl-gamma-D-glutamyl-meso-2,6-diaminopimelate + D-Alanyl-D-alanine => UDP-N-acetylmuramoyl-L-alanyl-D-glutamyl-6-carboxy-L-lysyl-D-alanyl-D-alanine. ATP + UDP-N-acetylmuramoyl-L-alanyl-gamma-D-glutamyl-meso-2,6-diaminopimelate + D-Alanyl-D-alanine <=> ADP + Orthophosphate + UDP-N-acetylmuramoyl-L-alanyl-D-glutamyl-6-carboxy-L-lysyl-D-alanyl-D-alanine (R04617, EC 6.3.2.10). Catalysed by UDP-N-acetylmuramoyl-tripeptide--D-alanyl-D-alanine ligase: AS19_06110.
UDP-N-acetylmuramoyl-L-alanyl-D-glutamyl-6-carboxy-L-lysyl-D-alanyl-D-alanine + di-trans,poly-cis-Undecaprenyl phosphate => Undecaprenyl-diphospho-N-acetylmuramoyl-L-alanyl-D-glutamyl-meso-2,6-diaminopimeloyl-D-alanyl-D-alanine. UDP-N-acetylmuramoyl-L-alanyl-D-glutamyl-6-carboxy-L-lysyl-D-alanyl-D-alanine + di-trans,poly-cis-Undecaprenyl phosphate <=> UMP + Undecaprenyl-diphospho-N-acetylmuramoyl-L-alanyl-D-glutamyl-meso-2,6-diaminopimeloyl-D-alanyl-D-alanine (R05630, EC 2.7.8.13). Catalysed by phospho-N-acetylmuramoyl-pentapeptide-transferase: AS19_06120.
Undecaprenyl-diphospho-N-acetylmuramoyl-L-alanyl-D-glutamyl-meso-2,6-diaminopimeloyl-D-alanyl-D-alanine => Undecaprenyl-diphospho-N-acetylmuramoyl-(N-acetylglucosamine)-L-alanyl-D-glutamyl-meso-2,6-diaminopimeloyl-D-alanyl-D-alanine. Undecaprenyl-diphospho-N-acetylmuramoyl-L-alanyl-D-glutamyl-meso-2,6-diaminopimeloyl-D-alanyl-D-alanine + UDP-N-acetyl-alpha-D-glucosamine <=> Undecaprenyl-diphospho-N-acetylmuramoyl-(N-acetylglucosamine)-L-alanyl-D-glutamyl-meso-2,6-diaminopimeloyl-D-alanyl-D-alanine + UDP (R05032, EC 2.4.1.227). Catalysed by UDP-N-acetylglucosamine--N-acetylmuramyl-(pentapeptide) pyrophosphoryl-undecaprenol N-acetylglucosamine transferase: AS19_06150.
UDP-N-acetyl-3-(1-carboxyvinyl)-D-glucosamine => UDP-N-acetylmuramate. UDP-N-acetylmuramate + NADP+ <=> UDP-N-acetyl-3-(1-carboxyvinyl)-D-glucosamine + NADPH + H+ (R03192, EC 1.3.1.98). Catalysed by UDP-N-acetylmuramate dehydrogenase: AS19_11250.
D-Alanine <=> D-Alanyl-D-alanine. ATP + 2 D-Alanine <=> ADP + Orthophosphate + D-Alanyl-D-alanine (R01150, EC 6.3.2.4). Catalysed by D-alanine-D-alanine ligase: AS19_06170.
trans,trans-Farnesyl diphosphate => di-trans,poly-cis-Undecaprenyl diphosphate. trans,trans-Farnesyl diphosphate + 8 Isopentenyl diphosphate <=> di-trans,poly-cis-Undecaprenyl diphosphate + 8 Diphosphate (R06447, EC 2.5.1.31). Catalysed by undecaprenyl diphosphate synthase: AS19_12160.
di-trans,poly-cis-Undecaprenyl diphosphate => di-trans,poly-cis-Undecaprenyl phosphate. di-trans,poly-cis-Undecaprenyl diphosphate + H2O <=> di-trans,poly-cis-Undecaprenyl phosphate + Orthophosphate (R05627, EC 3.6.1.27). Catalysed by undecaprenyl-diphosphatase: AS19_11970; undecaprenyl-diphosphatase: AS19_03750.

[Other genes on the map]
AS19_24950: peptidoglycantransglycosylase [K03814; EC 2.4.99.28]
AS19_22930: penicillin-binding protein [K05366; EC 2.4.99.28, 3.4.16.4]
AS19_03630: penicillin-binding protein [K05365; EC 2.4.99.28, 3.4.16.4]
AS19_09600: penicillin-binding protein 1C [K05367; EC 2.4.99.28]
AS19_06140: cell division protein FtsW [K03588; EC 2.4.99.28]
AS19_20200: rod shape-determining protein RodA [K05837; EC 2.4.99.28]
AS19_20190: penicillin-binding protein 2 [K05515; EC 3.4.16.4]
AS19_06090: penicillin-binding protein 3 [K03587; EC 3.4.16.4]
AS19_20230: D-alanyl-D-alanine carboxypeptidase [K07258; EC 3.4.16.4]
AS19_20290: D-alanyl-D-alanine-carboxypeptidase [K07259; EC 3.4.16.4, 3.4.21.-]
